Eggerthella lenta DSM 2243 (maitevs/proyecto_redes): Glycine and Serine Metabolism
Organism: Eggerthella lenta DSM 2243
3 reactions and 4 genes.
The model file names no subsystems; reactions are grouped by the subsystem or pathway that their identifiers have in BiGG, VMH, KEGG or MetaCyc, so a group may be only a fragment of its pathway.

- 3-phosphonatooxypyruvate(3-) + L-glutamate -> 2-Oxoglutarate + O-Phospho-L-serine in the cytosol. Phosphoserine Transaminase (EC 2.6.1.52), encoded by 479437.5.1369_2.peg.
- H2O + O-Phospho-L-serine -> phosphate + L-serine in the cytosol. Phosphoserine Phosphatase (L-Serine) (EC 3.1.3.3), encoded by 479437.5.1311_4.peg or 479437.5.1499_4.peg.
- L-serine + 5,6,7,8-Tetrahydrofolate <-> Glycine + H2O + 5,10-Methylenetetrahydrofolate in the cytosol. Glycine Hydroxymethyltransferase, Reversible (EC 2.1.2.1), encoded by 479437.5.1062.peg.

Genes: 479437.5.1062.peg, 479437.5.1369_2.peg, 479437.5.1311_4.peg, 479437.5.1499_4.peg